A KEGG organism pathway
Organism: Salmonella enterica subsp. enterica serovar Heidelberg 41578 (Prokaryotes > Bacteria > Enterobacteria > Salmonella) (part 3 of 3)
Genes are placed on KEGG's reference pathway by orthology. The organism may not use every step.

Further reactions
Phosphatidylcholine <=> (9Z,12Z,15Z)-Octadecatrienoic acid. Phosphatidylcholine + H2O <=> 2-Acyl-sn-glycero-3-phosphocholine + (9Z,12Z,15Z)-Octadecatrienoic acid (R07860, EC 3.1.1.32). Catalysed by phospholipase A1/A2: SEEH1578_05865.
ADP <=> ATP. ATP + NDP <=> ADP + Nucleoside triphosphate (R00331, EC 2.7.4.6). Catalysed by nucleoside-diphosphate kinase: ndk (SEEH1578_21945).
L-Glutamate 5-semialdehyde <=> L-Glutamyl 5-phosphate. L-Glutamate 5-semialdehyde + Orthophosphate + NADP+ <=> L-Glutamyl 5-phosphate + NADPH + H+ (R03313, EC 1.2.1.41). Catalysed by glutamate-5-semialdehyde dehydrogenase: proA (SEEH1578_10715).
N-Acetyl-L-glutamate 5-semialdehyde <=> N-Acetyl-L-glutamate 5-phosphate. N-Acetyl-L-glutamate 5-semialdehyde + Orthophosphate + NADP+ <=> N-Acetyl-L-glutamate 5-phosphate + NADPH + H+ (R03443, EC 1.2.1.38). Catalysed by N-acetyl-gamma-glutamyl-phosphate reductase: argC (SEEH1578_06850).
L-Ornithine <=> Putrescine. L-Ornithine <=> Putrescine + CO2 (R00670, EC 4.1.1.17). Catalysed by ornithine decarboxylase: SEEH1578_01695, SEEH1578_12905.
S-Adenosylmethioninamine + Putrescine <=> Spermidine. S-Adenosylmethioninamine + Putrescine <=> 5'-Methylthioadenosine + Spermidine (R01920, EC 2.5.1.16). Catalysed by spermidine synthase: SEEH1578_09910.
sn-Glycerol 3-phosphate <=> Glycerone phosphate. sn-Glycerol 3-phosphate + NAD+ <=> Glycerone phosphate + NADH + H+ (R00842, EC 1.1.1.94). Catalysed by glycerol-3-phosphate dehydrogenase (NAD(P)+): gpsA (SEEH1578_04585).
sn-Glycerol 3-phosphate <=> Glycerone phosphate. sn-Glycerol 3-phosphate + NADP+ <=> Glycerone phosphate + NADPH + H+ (R00844, EC 1.1.1.94). Catalysed by glycerol-3-phosphate dehydrogenase (NAD(P)+): gpsA.
sn-Glycerol 3-phosphate <=> Glycerone phosphate. sn-Glycerol 3-phosphate + FAD <=> Glycerone phosphate + FADH2 (R00848, EC 1.1.5.3). Catalysed by glycerol-3-phosphate dehydrogenase: glpD (SEEH1578_03705), glpA (SEEH1578_20695); glycerol-3-phosphate dehydrogenase subunit B: SEEH1578_20700; glycerol-3-phosphate dehydrogenase subunit C: glpC (SEEH1578_20705).
sn-Glycerol 3-phosphate <=> 1-Acyl-sn-glycerol 3-phosphate. sn-Glycerol 3-phosphate + Acyl-CoA <=> 1-Acyl-sn-glycerol 3-phosphate + CoA (R00851, EC 2.3.1.15). Catalysed by glycerol-3-phosphate O-acyltransferase: SEEH1578_07345.
sn-Glycerol 3-phosphate <=> 1-Acyl-sn-glycerol 3-phosphate. Acyl phosphate + sn-Glycerol 3-phosphate <=> 1-Acyl-sn-glycerol 3-phosphate + Orthophosphate (R12241, EC 2.3.1.275). Catalysed by acyl phosphate:glycerol-3-phosphate acyltransferase: SEEH1578_02180.
D-Ribulose 5-phosphate <=> D-Xylulose 5-phosphate (R01529, EC 5.1.3.1). Catalysed by ribulose-phosphate 3-epimerase: SEEH1578_01235, SEEH1578_03495, SEEH1578_06665.
2-Polyprenyl-6-methoxyphenol <=> 2-Polyprenyl-6-methoxy-1,4-benzoquinone. 2-Polyprenyl-6-methoxyphenol + Oxygen <=> 2-Polyprenyl-6-methoxy-1,4-benzoquinone + H2O (R08773, EC 1.14.13.-). Catalysed by 2-octaprenyl-6-methoxyphenol hydroxylase: SEEH1578_01405.
2-Polyprenyl-6-methoxy-1,4-benzoquinone <=> 2-Polyprenyl-3-methyl-6-methoxy-1,4-benzoquinone. 2-Polyprenyl-6-methoxy-1,4-benzoquinone + S-Adenosyl-L-methionine <=> 2-Polyprenyl-3-methyl-6-methoxy-1,4-benzoquinone + S-Adenosyl-L-homocysteine (R08774). Catalysed by demethylmenaquinone methyltransferase / 2-methoxy-6-polyprenyl-1,4-benzoquinol methylase: ubiE.
2-Polyprenyl-3-methyl-6-methoxy-1,4-benzoquinone <=> 2-Polyprenyl-3-methyl-5-hydroxy-6-methoxy-1,4-benzoquinone. 2-Polyprenyl-3-methyl-6-methoxy-1,4-benzoquinone + Reduced acceptor + Oxygen <=> 2-Polyprenyl-3-methyl-5-hydroxy-6-methoxy-1,4-benzoquinone + Acceptor + H2O (R08775, EC 1.14.13.-). Catalysed by 3-demethoxyubiquinol 3-hydroxylase: ubiF.
D-Fructose 6-phosphate <=> D-Fructose 1,6-bisphosphate. ATP + D-Fructose 6-phosphate <=> ADP + D-Fructose 1,6-bisphosphate (R00756, EC 2.7.1.11). Catalysed by 6-phosphofructokinase 2: SEEH1578_15860.
D-Fructose 1,6-bisphosphate <=> Glycerone phosphate + D-Glyceraldehyde 3-phosphate (R01068, EC 4.1.2.13). Catalysed by fructose-bisphosphate aldolase, class II: SEEH1578_01460; fructose-bisphosphate aldolase, class I: SEEH1578_19975.
D-Glyceraldehyde 3-phosphate <=> Glycerone phosphate (R01015, EC 5.3.1.1). Catalysed by triosephosphate isomerase (TIM): tpiA (SEEH1578_06670).
D-Glyceraldehyde 3-phosphate <=> 3-Phospho-D-glyceroyl phosphate. D-Glyceraldehyde 3-phosphate + Orthophosphate + NAD+ <=> 3-Phospho-D-glyceroyl phosphate + NADH + H+ (R01061, EC 1.2.1.12). Catalysed by glyceraldehyde 3-phosphate dehydrogenase (phosphorylating): gapA (SEEH1578_15680).
D-Glyceraldehyde 3-phosphate + D-Fructose 6-phosphate <=> D-Erythrose 4-phosphate + D-Xylulose 5-phosphate. D-Fructose 6-phosphate + D-Glyceraldehyde 3-phosphate <=> D-Erythrose 4-phosphate + D-Xylulose 5-phosphate (R01067, EC 2.2.1.1). Catalysed by transketolase: SEEH1578_01500, SEEH1578_20970, SEEH1578_20975, SEEH1578_21685.
D-Glyceraldehyde 3-phosphate + Sedoheptulose 7-phosphate <=> D-Xylulose 5-phosphate + D-Ribose 5-phosphate. Sedoheptulose 7-phosphate + D-Glyceraldehyde 3-phosphate <=> D-Ribose 5-phosphate + D-Xylulose 5-phosphate (R01641, EC 2.2.1.1). Catalysed by transketolase: SEEH1578_01500, SEEH1578_20970, SEEH1578_20975, SEEH1578_21685.
D-Ribose 5-phosphate <=> 5-Phospho-alpha-D-ribose 1-diphosphate. ATP + D-Ribose 5-phosphate <=> AMP + 5-Phospho-alpha-D-ribose 1-diphosphate (R01049, EC 2.7.6.1). Catalysed by ribose-phosphate pyrophosphokinase: SEEH1578_18160.
D-Ribose 5-phosphate <=> D-Ribulose 5-phosphate (R01056, EC 5.3.1.6). Catalysed by ribose 5-phosphate isomerase A: SEEH1578_01435; ribose 5-phosphate isomerase B: SEEH1578_01260.
D-Glyceraldehyde 3-phosphate + Sedoheptulose 7-phosphate <=> D-Erythrose 4-phosphate + D-Fructose 6-phosphate. Sedoheptulose 7-phosphate + D-Glyceraldehyde 3-phosphate <=> D-Erythrose 4-phosphate + D-Fructose 6-phosphate (R08575, EC 2.2.1.2). Catalysed by transaldolase: SEEH1578_09065, SEEH1578_21680.
D-Fructose 6-phosphate <=> D-Fructose 1,6-bisphosphate. D-Fructose 1,6-bisphosphate + H2O <=> D-Fructose 6-phosphate + Orthophosphate (R00762, EC 3.1.3.11). Catalysed by fructose-1,6-bisphosphatase II: glpX (SEEH1578_06690); fructose-1,6-bisphosphatase I: SEEH1578_08240.
2-Oxoadipate <=> Glutaryl-CoA. 2-Oxoadipate + CoA + NAD+ <=> Glutaryl-CoA + CO2 + NADH + H+ (R01933, EC 1.2.1.-). Catalysed by dihydrolipoyl dehydrogenase: SEEH1578_09810; 2-oxoglutarate dehydrogenase E2 component (dihydrolipoamide succinyltransferase): SEEH1578_13085.
Indole <=> L-Tryptophan. L-Serine + Indole <=> L-Tryptophan + H2O (R00674, EC 4.2.1.20). Catalysed by tryptophan synthase alpha chain: trpA; tryptophan synthase beta chain: SEEH1578_17900.
S-Adenosyl-L-methionine <=> S-Adenosylmethioninamine. S-Adenosyl-L-methionine + H+ <=> S-Adenosylmethioninamine + CO2 (R00178, EC 4.1.1.50). Catalysed by S-adenosylmethionine decarboxylase: SEEH1578_09905.
Shikimate <=> 3-Dehydroshikimate. Shikimate + NAD+ <=> 3-Dehydroshikimate + NADH + H+ (R06847, EC 1.1.1.282). Catalysed by quinate/shikimate dehydrogenase: SEEH1578_16025.
L-Arginine <=> L-Citrulline. L-Arginine + H2O <=> L-Citrulline + Ammonia (R00552, EC 3.5.3.6). Catalysed by arginine deiminase: SEEH1578_08395.
L-Arginine <=> Agmatine. L-Arginine <=> Agmatine + CO2 (R00566, EC 4.1.1.19). Catalysed by arginine decarboxylase: SEEH1578_07660; arginine decarboxylase: SEEH1578_01560.
Agmatine <=> Putrescine. Agmatine + H2O <=> Putrescine + Urea (R01157, EC 3.5.3.11). Catalysed by agmatinase: SEEH1578_01510.
Prephenate <=> 3-(4-Hydroxyphenyl)pyruvate. Prephenate + NAD+ <=> 3-(4-Hydroxyphenyl)pyruvate + CO2 + NADH + H+ (R01728, EC 1.3.1.12). Catalysed by chorismate mutase / prephenate dehydrogenase: tyrA.
Isocitrate <=> Oxalosuccinate. Isocitrate + NADP+ <=> Oxalosuccinate + NADPH + H+ (R01899, EC 1.1.1.42). Catalysed by isocitrate dehydrogenase: SEEH1578_15425.
Oxalosuccinate <=> 2-Oxoglutarate. Oxalosuccinate <=> 2-Oxoglutarate + CO2 (R00268, EC 1.1.1.42). Catalysed by isocitrate dehydrogenase: SEEH1578_15425.
(S)-Malate <=> Fumarate. (S)-Malate <=> Fumarate + H2O (R01082, EC 4.2.1.2). Catalysed by fumarate hydratase D: SEEH1578_16175; fumarate hydratase, class I: SEEH1578_07680, SEEH1578_16560; fumarate hydratase subunit alpha: SEEH1578_13195; fumarate hydratase subunit beta: SEEH1578_13190; fumarate hydratase, class II: fumC (SEEH1578_16565).
D-Glucose 1-phosphate <=> alpha-D-Glucose 6-phosphate (R00959, EC 5.4.2.2). Catalysed by phosphoglucomutase: SEEH1578_12890.
alpha-D-Glucose 6-phosphate <=> beta-D-Glucose 6-phosphate (R02739, EC 5.1.3.15, 5.3.1.9). Catalysed by glucose-6-phosphate 1-epimerase: SEEH1578_15670; glucose-6-phosphate isomerase: pgi (SEEH1578_07275); glucose-6-phosphate isomerase, archaeal: SEEH1578_22585.
beta-D-Glucose 6-phosphate <=> D-Glucono-1,5-lactone 6-phosphate. beta-D-Glucose 6-phosphate + NADP+ <=> D-Glucono-1,5-lactone 6-phosphate + NADPH + H+ (R02736, EC 1.1.1.363, 1.1.1.49). Catalysed by glucose-6-phosphate 1-dehydrogenase: SEEH1578_18740.
D-Glucono-1,5-lactone 6-phosphate <=> 6-Phospho-D-gluconate. D-Glucono-1,5-lactone 6-phosphate + H2O <=> 6-Phospho-D-gluconate (R02035, EC 3.1.1.31). Catalysed by 6-phosphogluconolactonase: SEEH1578_13315.
6-Phospho-D-gluconate <=> D-Ribulose 5-phosphate. 6-Phospho-D-gluconate + NADP+ <=> D-Ribulose 5-phosphate + CO2 + NADPH + H+ (R01528, EC 1.1.1.44). Catalysed by 6-phosphogluconate dehydrogenase: SEEH1578_19685.
6-Phospho-D-gluconate <=> D-Ribulose 5-phosphate. 6-Phospho-D-gluconate + NAD+ <=> D-Ribulose 5-phosphate + CO2 + NADH + H+ (R10221, EC 1.1.1.343). Catalysed by 6-phosphogluconate dehydrogenase: SEEH1578_19685.
beta-D-Glucose 6-phosphate <=> D-Glucono-1,5-lactone 6-phosphate. beta-D-Glucose 6-phosphate + NAD+ <=> D-Glucono-1,5-lactone 6-phosphate + NADH + H+ (R10907, EC 1.1.1.363). Catalysed by glucose-6-phosphate 1-dehydrogenase: SEEH1578_18740.
alpha-D-Glucose 6-phosphate <=> beta-D-Fructose 6-phosphate (R02740, EC 5.3.1.9). Catalysed by glucose-6-phosphate isomerase: pgi; glucose-6-phosphate isomerase, archaeal: SEEH1578_22585.
alpha-D-Glucose 6-phosphate <=> D-Fructose 6-phosphate (R13199, EC 5.3.1.9). Catalysed by glucose-6-phosphate isomerase: pgi; glucose-6-phosphate isomerase, archaeal: SEEH1578_22585.
D-Glucose 1-phosphate <=> D-Glucose 6-phosphate (R08639, EC 5.4.2.2). Catalysed by phosphoglucomutase: SEEH1578_12890.
D-Glucose 6-phosphate <=> D-Glucose. ATP + D-Glucose <=> ADP + D-Glucose 6-phosphate (R00299, EC 2.7.1.2). Catalysed by glucokinase: glk (SEEH1578_21355).
D-Gluconic acid <=> 6-Phospho-D-gluconate. ATP + D-Gluconic acid <=> ADP + 6-Phospho-D-gluconate (R01737, EC 2.7.1.12). Catalysed by gluconokinase: gntK (SEEH1578_03790), idnK (SEEH1578_08490).
D-Glucose <=> D-Glucono-1,5-lactone. D-Glucose + Ubiquinone <=> D-Glucono-1,5-lactone + Ubiquinol (R06620, EC 1.1.5.2). Catalysed by quinoprotein glucose dehydrogenase: SEEH1578_09925.
D-Glucose 6-phosphate <=> D-Fructose 6-phosphate (R00771, EC 5.3.1.9). Catalysed by glucose-6-phosphate isomerase: pgi; glucose-6-phosphate isomerase, archaeal: SEEH1578_22585.
1D-myo-Inositol 3-phosphate <=> myo-Inositol. 1D-myo-Inositol 3-phosphate + H2O <=> myo-Inositol + Orthophosphate (R01187, EC 3.1.3.25). Catalysed by myo-inositol-1(or 4)-monophosphatase: SEEH1578_22050.
Starch <=> D-Glucose 1-phosphate. Starch + Orthophosphate <=> Amylose + D-Glucose 1-phosphate (R02111, EC 2.4.1.1). Catalysed by glycogen phosphorylase: SEEH1578_03650, SEEH1578_03750; 4-alpha-glucanotransferase: malQ (SEEH1578_03645).
Starch <=> Maltose + Dextrin. Starch <=> Dextrin + Maltose (R02112, EC 3.2.1.1). Catalysed by alpha-amylase: malS (SEEH1578_04405), SEEH1578_19090.
Maltodextrin <=> Maltose. Maltodextrin + H2O <=> Maltose (R11262, EC 3.2.1.1). Catalysed by alpha-amylase: malS, SEEH1578_19090.
alpha,alpha-Trehalose <=> D-Glucose. alpha,alpha-Trehalose + H2O <=> 2 D-Glucose (R00010, EC 3.2.1.28). Catalysed by alpha,alpha-trehalase: treF (SEEH1578_04085), treA (SEEH1578_18240).
L-Homoserine <=> O-Succinyl-L-homoserine. Succinyl-CoA + L-Homoserine <=> CoA + O-Succinyl-L-homoserine (R01777, EC 2.3.1.46). Catalysed by homoserine O-succinyltransferase/O-acetyltransferase: SEEH1578_07070.
O-Succinyl-L-homoserine <=> Succinate + L-Cystathionine. O-Succinyl-L-homoserine + L-Cysteine <=> L-Cystathionine + Succinate (R03260, EC 2.5.1.48). Catalysed by cystathionine gamma-synthase: SEEH1578_06775.
Succinate <=> Succinyl-CoA. ATP + Succinate + CoA <=> ADP + Orthophosphate + Succinyl-CoA (R00405, EC 6.2.1.5). Catalysed by succinyl-CoA synthetase alpha subunit: SEEH1578_13095; succinyl-CoA synthetase beta subunit: sucC (SEEH1578_13090).
Succinate <=> Fumarate. Quinone + Succinate <=> Hydroquinone + Fumarate (R02164, EC 1.3.5.1). Catalysed by succinate dehydrogenase flavoprotein subunit: sdhA (SEEH1578_13070); succinate dehydrogenase iron-sulfur subunit: sdhB (SEEH1578_13075); succinate dehydrogenase cytochrome b subunit: sdhC (SEEH1578_13060); succinate dehydrogenase membrane anchor subunit: sdhD (SEEH1578_13065); succinate dehydrogenase flavoprotein subunit: SEEH1578_07900; succinate dehydrogenase iron-sulfur subunit: SEEH1578_07895; succinate dehydrogenase subunit C: SEEH1578_07890; succinate dehydrogenase subunit D: SEEH1578_07885.
L-Threonine <=> Glycine. L-Threonine <=> Glycine + Acetaldehyde (R00751, EC 4.1.2.48). Catalysed by threonine aldolase: SEEH1578_13880.
L-Threonine <=> 2-Oxobutanoate. L-Threonine <=> 2-Oxobutanoate + Ammonia (R00996, EC 4.3.1.19). Catalysed by threonine dehydratase: SEEH1578_02365, SEEH1578_05640.
Fe-coproporphyrin III <=> Coproporphyrin III. Fe-coproporphyrin III + 2 H+ <=> Coproporphyrin III + Fe2+ (R11329, EC 4.99.1.9). Catalysed by protoporphyrin/coproporphyrin ferrochelatase: hemH.
Aminofructose 6-phosphate <=> Iminoerythrose 4-phosphate. Aminofructose 6-phosphate + D-Ribose 5-phosphate <=> Iminoerythrose 4-phosphate + Sedoheptulose 7-phosphate (R06590, EC 2.2.1.1). Catalysed by transketolase: SEEH1578_01500, SEEH1578_20970, SEEH1578_20975, SEEH1578_21685.
AMP <=> ADP. ATP + AMP <=> 2 ADP (R00127, EC 2.7.4.3). Catalysed by adenylate kinase: adk (SEEH1578_11875).
IMP <=> 1-(5'-Phosphoribosyl)-5-formamido-4-imidazolecarboxamide. IMP + H2O <=> 1-(5'-Phosphoribosyl)-5-formamido-4-imidazolecarboxamide (R01127, EC 3.5.4.10). Catalysed by phosphoribosylaminoimidazolecarboxamide formyltransferase / IMP cyclohydrolase: purH (SEEH1578_07060).
IMP <=> Xanthosine 5'-phosphate. IMP + NAD+ + H2O <=> Xanthosine 5'-phosphate + NADH + H+ (R01130, EC 1.1.1.205). Catalysed by IMP dehydrogenase: SEEH1578_21865.
Xanthosine 5'-phosphate <=> Xanthine. Xanthosine 5'-phosphate + Diphosphate <=> Xanthine + 5-Phospho-alpha-D-ribose 1-diphosphate (R02142, EC 2.4.2.22, 2.4.2.8). Catalysed by hypoxanthine phosphoribosyltransferase: SEEH1578_09930; xanthine phosphoribosyltransferase: SEEH1578_10690.
Xanthosine 5'-phosphate <=> Xanthosine. Xanthosine 5'-phosphate + H2O <=> Xanthosine + Orthophosphate (R02719, EC 3.1.3.5). Catalysed by 5'-nucleotidase: SEEH1578_12805; 5'/3'-nucleotidase: surE (SEEH1578_23445); 5'-nucleotidase / UDP-sugar diphosphatase: ushA (SEEH1578_11910).
Xanthosine <=> Xanthine. Xanthosine + Orthophosphate <=> Xanthine + alpha-D-Ribose 1-phosphate (R02297, EC 2.4.2.1). Catalysed by purine-nucleoside phosphorylase: SEEH1578_21425; purine-nucleoside phosphorylase: deoD (SEEH1578_08890); purine/pyrimidine-nucleoside phosphorylase: SEEH1578_11375.
L-Asparagine <=> L-Aspartate. ATP + L-Aspartate + Ammonia <=> AMP + Diphosphate + L-Asparagine (R00483, EC 6.3.1.1). Catalysed by aspartate--ammonia ligase: SEEH1578_05540.
L-Asparagine <=> L-Aspartate. L-Asparagine + H2O <=> L-Aspartate + Ammonia (R00485, EC 3.5.1.1). Catalysed by L-asparaginase: ansB (SEEH1578_01655), SEEH1578_04060, ansA (SEEH1578_15700); L-asparaginase / beta-aspartyl-peptidase: SEEH1578_13625.
Sulfate <=> Adenylyl sulfate. ATP + Sulfate <=> Diphosphate + Adenylyl sulfate (R00529, EC 2.7.7.4). Catalysed by sulfate adenylyltransferase subunit 1: cysN (SEEH1578_00675); sulfate adenylyltransferase subunit 2: SEEH1578_00680.
L-Asparagine <=> L-Aspartate. ATP + L-Aspartate + L-Glutamine + H2O <=> AMP + Diphosphate + L-Asparagine + L-Glutamate (R00578, EC 6.3.5.4). Catalysed by asparagine synthase (glutamine-hydrolysing): asnB (SEEH1578_12800).
N-Acetylornithine <=> L-Ornithine. N-Acetylornithine + H2O <=> Acetate + L-Ornithine (R00669, EC 3.5.1.16). Catalysed by acetylornithine deacetylase: SEEH1578_06845.
Ethanol <=> Acetaldehyde. Ethanol + NADP+ <=> Acetaldehyde + NADPH + H+ (R00746, EC 1.1.1.2). Catalysed by alcohol/geraniol dehydrogenase (NADP+): SEEH1578_08495.
Ethanol <=> Acetaldehyde. Ethanol + NAD+ <=> Acetaldehyde + NADH + H+ (R00754, EC 1.1.1.1). Catalysed by S-(hydroxymethyl)glutathione dehydrogenase / alcohol dehydrogenase: SEEH1578_17380; alcohol dehydrogenase: SEEH1578_21625; acetaldehyde dehydrogenase / alcohol dehydrogenase: SEEH1578_18010; alcohol dehydrogenase, propanol-preferring: SEEH1578_17075; alcohol dehydrogenase: SEEH1578_06260.
5-Phosphoribosylamine <=> 5-Phospho-alpha-D-ribose 1-diphosphate. 5-Phosphoribosylamine + Diphosphate + L-Glutamate <=> L-Glutamine + 5-Phospho-alpha-D-ribose 1-diphosphate + H2O (R01072, EC 2.4.2.14). Catalysed by amidophosphoribosyltransferase: SEEH1578_21085.
L-Leucine <=> 4-Methyl-2-oxopentanoate. L-Leucine + 2-Oxoglutarate <=> 4-Methyl-2-oxopentanoate + L-Glutamate (R01090, EC 2.6.1.42). Catalysed by branched-chain amino acid aminotransferase: SEEH1578_05630.
Butanoyl-CoA <=> Crotonoyl-CoA. Butanoyl-CoA + FAD <=> FADH2 + Crotonoyl-CoA (R01175, EC 1.3.8.7). Catalysed by acyl-CoA dehydrogenase: SEEH1578_13680.
alpha-D-Glucose <=> beta-D-Glucose (R01602, EC 5.1.3.3). Catalysed by aldose 1-epimerase: SEEH1578_06125, galM (SEEH1578_13255).
beta-D-Glucose <=> beta-D-Glucose 6-phosphate. ATP + beta-D-Glucose <=> ADP + beta-D-Glucose 6-phosphate (R01600, EC 2.7.1.2). Catalysed by glucokinase: glk.
Apo-[acyl-carrier protein] <=> Acyl-carrier protein. CoA + Apo-[acyl-carrier protein] <=> Adenosine 3',5'-bisphosphate + Acyl-carrier protein (R01625, EC 2.7.8.7). Catalysed by holo-[acyl-carrier protein] synthase: acpS (SEEH1578_22210); enterobactin synthetase component D / holo-[acyl-carrier protein] synthase: SEEH1578_12350.
alpha-D-Glucose <=> alpha-D-Glucose 6-phosphate. ATP + alpha-D-Glucose <=> ADP + alpha-D-Glucose 6-phosphate (R01786, EC 2.7.1.2). Catalysed by glucokinase: glk.
(S)-3-Hydroxybutanoyl-CoA <=> Acetoacetyl-CoA. (S)-3-Hydroxybutanoyl-CoA + NAD+ <=> Acetoacetyl-CoA + NADH + H+ (R01975, EC 1.1.1.35). Catalysed by 3-hydroxyacyl-CoA dehydrogenase / enoyl-CoA hydratase / 3-hydroxybutyryl-CoA epimerase: fadJ (SEEH1578_21215); 3-hydroxyacyl-CoA dehydrogenase / enoyl-CoA hydratase / 3-hydroxybutyryl-CoA epimerase / enoyl-CoA isomerase: fadB (SEEH1578_05995).
N-Acetylornithine <=> N-Acetyl-L-glutamate 5-semialdehyde. N-Acetylornithine + 2-Oxoglutarate <=> N-Acetyl-L-glutamate 5-semialdehyde + L-Glutamate (R02283, EC 2.6.1.11). Catalysed by acetylornithine/N-succinyldiaminopimelate aminotransferase: argD (SEEH1578_03425).
Prunasin <=> Mandelonitrile. Prunasin + H2O <=> Mandelonitrile + D-Glucose (R02558, EC 3.2.1.21). Catalysed by beta-glucosidase: SEEH1578_20105.
Prunasin <=> Amygdalin. Prunasin + D-Glucose <=> Amygdalin + H2O (R02985, EC 3.2.1.21). Catalysed by beta-glucosidase: SEEH1578_20105.
(S)-3-Hydroxybutanoyl-CoA <=> Crotonoyl-CoA. (S)-3-Hydroxybutanoyl-CoA <=> Crotonoyl-CoA + H2O (R03026, EC 4.2.1.17). Catalysed by 3-hydroxyacyl-CoA dehydrogenase / enoyl-CoA hydratase / 3-hydroxybutyryl-CoA epimerase: fadJ; 3-hydroxyacyl-CoA dehydrogenase / enoyl-CoA hydratase / 3-hydroxybutyryl-CoA epimerase / enoyl-CoA isomerase: fadB.
(S)-2-Methylbutanoyl-CoA <=> 2-Methylbut-2-enoyl-CoA. (S)-2-Methylbutanoyl-CoA + Acceptor <=> 2-Methylbut-2-enoyl-CoA + Reduced acceptor (R03172, EC 1.3.8.7). Catalysed by acyl-CoA dehydrogenase: SEEH1578_13680.
5-Phosphoribosylamine <=> 5'-Phosphoribosylglycinamide. ATP + 5-Phosphoribosylamine + Glycine <=> ADP + Orthophosphate + 5'-Phosphoribosylglycinamide (R04144, EC 6.3.4.13). Catalysed by phosphoribosylamine---glycine ligase: SEEH1578_07055.
5'-Phosphoribosylglycinamide <=> 5'-Phosphoribosyl-N-formylglycinamide. 10-Formyltetrahydrofolate + 5'-Phosphoribosylglycinamide <=> Tetrahydrofolate + 5'-Phosphoribosyl-N-formylglycinamide (R04325, EC 2.1.2.2). Catalysed by phosphoribosylglycinamide formyltransferase 1: purN (SEEH1578_21820).
5'-Phosphoribosyl-N-formylglycinamide <=> 2-(Formamido)-N1-(5'-phosphoribosyl)acetamidine. ATP + 5'-Phosphoribosyl-N-formylglycinamide + L-Glutamine + H2O <=> ADP + Orthophosphate + 2-(Formamido)-N1-(5'-phosphoribosyl)acetamidine + L-Glutamate (R04463, EC 6.3.5.3). Catalysed by phosphoribosylformylglycinamidine synthase: SEEH1578_22150.
2-(Formamido)-N1-(5'-phosphoribosyl)acetamidine <=> Aminoimidazole ribotide. ATP + 2-(Formamido)-N1-(5'-phosphoribosyl)acetamidine <=> ADP + Orthophosphate + Aminoimidazole ribotide (R04208, EC 6.3.3.1). Catalysed by phosphoribosylformylglycinamidine cyclo-ligase: SEEH1578_21815.
Aminoimidazole ribotide <=> 5-Carboxyamino-1-(5-phospho-D-ribosyl)imidazole. ATP + Aminoimidazole ribotide + HCO3- <=> ADP + Orthophosphate + 5-Carboxyamino-1-(5-phospho-D-ribosyl)imidazole (R07404, EC 6.3.4.18). Catalysed by 5-(carboxyamino)imidazole ribonucleotide synthase: SEEH1578_12100.
5-Carboxyamino-1-(5-phospho-D-ribosyl)imidazole <=> 1-(5-Phospho-D-ribosyl)-5-amino-4-imidazolecarboxylate (R07405, EC 5.4.99.18). Catalysed by 5-(carboxyamino)imidazole ribonucleotide mutase: purE (SEEH1578_12105).
1-(5-Phospho-D-ribosyl)-5-amino-4-imidazolecarboxylate <=> 1-(5'-Phosphoribosyl)-5-amino-4-(N-succinocarboxamide)-imidazole. ATP + 1-(5-Phospho-D-ribosyl)-5-amino-4-imidazolecarboxylate + L-Aspartate <=> ADP + Orthophosphate + 1-(5'-Phosphoribosyl)-5-amino-4-(N-succinocarboxamide)-imidazole (R04591, EC 6.3.2.6). Catalysed by phosphoribosylaminoimidazole-succinocarboxamide synthase: SEEH1578_21750.
1-(5'-Phosphoribosyl)-5-amino-4-(N-succinocarboxamide)-imidazole <=> 1-(5'-Phosphoribosyl)-5-amino-4-imidazolecarboxamide. 1-(5'-Phosphoribosyl)-5-amino-4-(N-succinocarboxamide)-imidazole <=> Fumarate + 1-(5'-Phosphoribosyl)-5-amino-4-imidazolecarboxamide (R04559, EC 4.3.2.2). Catalysed by adenylosuccinate lyase: SEEH1578_15395.
1-(5'-Phosphoribosyl)-5-amino-4-imidazolecarboxamide <=> 1-(5'-Phosphoribosyl)-5-formamido-4-imidazolecarboxamide. 10-Formyltetrahydrofolate + 1-(5'-Phosphoribosyl)-5-amino-4-imidazolecarboxamide <=> Tetrahydrofolate + 1-(5'-Phosphoribosyl)-5-formamido-4-imidazolecarboxamide (R04560, EC 2.1.2.3). Catalysed by phosphoribosylaminoimidazolecarboxamide formyltransferase / IMP cyclohydrolase: purH.
5'-Phosphoribosylglycinamide <=> 5'-Phosphoribosyl-N-formylglycinamide. Formate + ATP + 5'-Phosphoribosylglycinamide <=> ADP + Orthophosphate + 5'-Phosphoribosyl-N-formylglycinamide (R06974, EC 6.3.1.21). Catalysed by phosphoribosylglycinamide formyltransferase 2: purT (SEEH1578_18720).
(2S,3S)-3-Hydroxy-2-methylbutanoyl-CoA <=> 2-Methylacetoacetyl-CoA. (2S,3S)-3-Hydroxy-2-methylbutanoyl-CoA + NAD+ <=> 2-Methylacetoacetyl-CoA + NADH + H+ (R04203, EC 1.1.1.35). Catalysed by 3-hydroxyacyl-CoA dehydrogenase / enoyl-CoA hydratase / 3-hydroxybutyryl-CoA epimerase: fadJ; 3-hydroxyacyl-CoA dehydrogenase / enoyl-CoA hydratase / 3-hydroxybutyryl-CoA epimerase / enoyl-CoA isomerase: fadB.
(2S,3S)-3-Hydroxy-2-methylbutanoyl-CoA <=> 2-Methylbut-2-enoyl-CoA. (2S,3S)-3-Hydroxy-2-methylbutanoyl-CoA <=> 2-Methylbut-2-enoyl-CoA + H2O (R04204, EC 4.2.1.17). Catalysed by 3-hydroxyacyl-CoA dehydrogenase / enoyl-CoA hydratase / 3-hydroxybutyryl-CoA epimerase: fadJ; 3-hydroxyacyl-CoA dehydrogenase / enoyl-CoA hydratase / 3-hydroxybutyryl-CoA epimerase / enoyl-CoA isomerase: fadB.
2-Octaprenyl-6-methoxy-1,4-benzoquinone <=> 2-Octaprenyl-3-methyl-6-methoxy-1,4-benzoquinone. 2-Octaprenyl-6-methoxy-1,4-benzoquinone + S-Adenosyl-L-methionine <=> 2-Octaprenyl-3-methyl-6-methoxy-1,4-benzoquinone + S-Adenosyl-L-homocysteine (R04990). Catalysed by demethylmenaquinone methyltransferase / 2-methoxy-6-polyprenyl-1,4-benzoquinol methylase: ubiE.
2-Octaprenyl-3-methyl-5-hydroxy-6-methoxy-1,4-benzoquinone <=> Ubiquinone-8. 2-Octaprenyl-3-methyl-5-hydroxy-6-methoxy-1,4-benzoquinone + S-Adenosyl-L-methionine <=> Ubiquinone-8 + S-Adenosyl-L-homocysteine (R05614, EC 2.1.1.64). Catalysed by 2-polyprenyl-6-hydroxyphenyl methylase / 3-demethylubiquinone-9 3-methyltransferase: SEEH1578_20655.
UDP-glucose <=> D-Glucose 1-phosphate. UTP + D-Glucose 1-phosphate <=> Diphosphate + UDP-glucose (R00289, EC 2.7.7.9). Catalysed by UTP--glucose-1-phosphate uridylyltransferase: SEEH1578_18025, SEEH1578_19770.
D-Fructose <=> D-Fructose 6-phosphate. ATP + D-Fructose <=> ADP + D-Fructose 6-phosphate (R00760, EC 2.7.1.4). Catalysed by fructokinase: SEEH1578_11385.
Sucrose <=> D-Fructose. Sucrose + H2O <=> D-Fructose + D-Glucose (R00801, EC 3.2.1.20). Catalysed by alpha-glucosidase: SEEH1578_11435.
UDP-glucose <=> alpha,alpha'-Trehalose 6-phosphate. UDP-glucose + alpha-D-Glucose 6-phosphate <=> UDP + alpha,alpha'-Trehalose 6-phosphate (R02737, EC 2.4.1.15). Catalysed by trehalose 6-phosphate synthase: SEEH1578_18940.
alpha,alpha'-Trehalose 6-phosphate <=> alpha,alpha-Trehalose. alpha,alpha'-Trehalose 6-phosphate + H2O <=> alpha,alpha-Trehalose + Orthophosphate (R02778, EC 3.1.3.12). Catalysed by trehalose 6-phosphate phosphatase: SEEH1578_18945.
Enzyme N6-(dihydrolipoyl)lysine + NAD+ <=> Enzyme N6-(lipoyl)lysine + NADH + H+ (R07618, EC 1.8.1.4). Catalysed by dihydrolipoyl dehydrogenase: SEEH1578_09810.
Sinigrin-6-phosphate + H2O <=> Allyl isothiocyanate + Sulfate + D-Glucose 6-phosphate (R13792, EC 3.2.1.86). Catalysed by 6-phospho-beta-glucosidase: SEEH1578_01375, SEEH1578_05025.

Other genes on the map
glpE (SEEH1578_03700): thiosulfate sulfurtransferase [K02439; EC 2.8.1.1]
SEEH1578_15195: phosphate acyltransferase [K03621; EC 2.3.1.274]
SEEH1578_02485: hypothetical protein [K24843]

The pathway described above: Biosynthesis of secondary metabolites - Salmonella enterica subsp. enterica serovar Heidelberg 41578
KEGG pathway seeh01110

Modules complete in this genome
Valine/isoleucine biosynthesis, pyruvate => valine / 2-oxobutanoate => isoleucine (M00019)
Cysteine biosynthesis, serine => cysteine (M00021)
Shikimate pathway, phosphoenolpyruvate + erythrose-4P => chorismate (M00022)
Tryptophan biosynthesis, chorismate => tryptophan (M00023)
Phenylalanine biosynthesis, chorismate => phenylpyruvate => phenylalanine (M00024)
Riboflavin biosynthesis, plants and bacteria, GTP => riboflavin/FMN/FAD (M00125)
C10-C20 isoprenoid biosynthesis, bacteria (M00364)
Histidine biosynthesis, PRPP => histidine (M00026)
Glyoxylate cycle (M00012)
Ubiquinone biosynthesis, prokaryotes, chorismate (+ polyprenyl-PP) => ubiquinol (M00117)
Pantothenate biosynthesis, valine/L-aspartate => pantothenate (M00119)
Threonine biosynthesis, aspartate => homoserine => threonine (M00018)
Heme biosynthesis, plants and bacteria, glutamate => heme (M00121)
C5 isoprenoid biosynthesis, non-mevalonate pathway (M00096)
Trehalose biosynthesis, D-glucose-1P => trehalose (M00565)
Leucine biosynthesis, 2-oxoisovalerate => 2-oxoisocaproate (M00432)
Siroheme biosynthesis, glutamyl-tRNA => siroheme (M00846)
dTDP-L-Rha biosynthesis, Glc-1P => dTDP-L-Rha (M00793)
Ubiquinone biosynthesis, O2-independent, prokaryotes, chorismate (+ polyprenyl-PP) => ubiquinol (M00989)
